Tyrosine metabolism in Salmonella enterica subsp enterica serovar Agona str 41 E 09
Subsystem of AGORA2 Salmonella enterica subsp enterica serovar Agona str 41 E 09, a genome-scale metabolic model of Salmonella enterica subsp enterica serovar Agona str 41 E 09, version 2.01. It holds 18 reactions and 29 genes.

1. 3, 4-Dihydroxyphenylethyleneglycol:NAD+ Oxidoreductase, EC 1.1.1.1
   3,4-Dihydroxymandelaldehyde + H+ + NADH <-> 3,4-Dihydroxyphenylethyleneglycol + NAD+  (cytosol)
   Genes: SA41_RS17320 or SA41_RS12360 or SA41_RS24020 or WP_000152567.1 or WP_000864936.1

2. 3-Hydroxyphenylacetate,NADH:oxygen oxidoreductase (3-hydroxylating), EC 1.14.13.3
   3-Hydroxyphenylacetate + H+ + NADH + O2 -> (3,4-dihydroxyphenyl)acetate + H2O + NAD+  (cytosol)
   Genes: SA41_RS19365

3. 3,4-dihydroxyphenylacetate 2,3-dioxygenase, EC 1.13.11.15
   (3,4-dihydroxyphenyl)acetate + O2 -> 5-Carboxymethyl-2-hydroxymuconate semialdehyde + H+  (cytosol)
   Genes: (SA41_RS23200 or WP_000516978.1) or (WP_000516978.1 or SA41_RS23200)

4. 4-hydroxyphenylacetate,nadh[c]:oxygen oxidoreductase (3-hydroxylating), EC 1.14.13.3
   4-hydroxyphenylacetate + H+ + NADH + O2 -> (3,4-dihydroxyphenyl)acetate + H2O + NAD+  (cytosol)
   Genes: SA41_RS19365

5. 5 carboxymethyl 2 hydroxymuconate delta isomerase, EC 5.3.3.10
   5-Carboxymethyl-2-hydroxymuconate <-> 5-Carboxy-2-oxohept-3-enedioate  (cytosol)
   Genes: SA41_RS23205

6. 5 carboxy 2 oxohept 3 enedioate decarboxylation, EC 4.1.1.68
   5-Carboxy-2-oxohept-3-enedioate + H+ -> 2-Hydroxyhepta-2-4-dienedioate + CO2  (cytosol)
   Genes: SA41_RS19375

7. 2-hydroxyhepta-2,4-diene-1,7-dioate isomerase, EC 4.1.1.68
   2-Hydroxyhepta-2-4-dienedioate <-> 2-Oxohept-3-ene-1,7-dioate  (cytosol)
   Genes: WP_000679210.1 or SA41_RS19375

8. 2-oxo-hept-3-ene-1,7-dioate hydratase, EC 4.2.1.-
   2-Oxohept-3-ene-1,7-dioate + H2O -> 2,4-Dihydroxyhept-2-enedioate  (cytosol)
   Genes: WP_000884794.1 or SA41_RS23210

9. 2,4-dihydroxyhept-2-ene-1,7-dioic acid aldolase, EC 4.1.2.52
   2,4-Dihydroxyhept-2-enedioate -> Pyruvate + Succinic semialdehyde  (cytosol)
   Genes: WP_024140958.1 or SA41_RS23215

10. Gentisate:oxygen 1,2-oxidoreductase (decyclizing)
   2,5-dihydroxybenzoate + O2 <-> H+ + Maleylpyruvate  (cytosol)
   Genes: SA41_RS16045 or WP_001289857.1

11. 3-Maleylpyruvate cis-trans-isomerase
   Maleylpyruvate <-> 3-Fumarylpyruvate  (cytosol)
   Genes: WP_000969432.1 or WP_000861341.1

12. Arogenate dehydrogenase (NAD+), EC 1.3.1.43
   L-Arogenate + NAD+ <-> CO2 + NADH + L-tyrosine  (cytosol)
   Genes: 1265652.3.847_10_23.peg

13. 2-iminoacetate synthase
   S-Adenosyl-L-methionine + NADPH + L-tyrosine <-> 5-Deoxyadenosine + H+ + Iminoglycine + L-methionine + NADP+ + p-Cresol  (cytosol)
   Genes: 1265652.3.4035.peg

14. Tyrosine Transaminase, EC 2.6.1.1, 2.6.1.5, 2.6.1.57, 2.6.1.9
   2-Oxoglutarate + L-tyrosine <-> 3-(4-hydroxyphenyl)pyruvate + L-glutamate  (cytosol)
   Genes: 1265652.3.2161_21.peg or 1265652.3.293_21.peg or 1265652.3.3281_21.peg or 1265652.3.3338_20.peg or 1265652.3.3620_16.peg

15. prephenate dehydrogenase, EC 1.3.1.12
   NAD+ + Prephenate -> 3-(4-hydroxyphenyl)pyruvate + CO2 + NADH  (cytosol)
   Genes: 1265652.3.847_10_23.peg

16. PrephenateNADP+ oxidoreductase(decarboxylating), EC 1.3.1.13
   NADP+ + Prephenate -> 3-(4-hydroxyphenyl)pyruvate + CO2 + NADPH  (cytosol)
   Genes: SA41_RS11465

17. ATP:[protein]-L-tyrosine O-phosphotransferase (receptor-type)
   ATP + H+ + Protein tyrosine <-> Protein Tyrosine Phosphate + ADP  (cytosol)
   Genes: WP_001145339.1

18. Catechol O-Methyltransferase, EC 2.1.1.6
   S-Adenosyl-L-methionine + Tyramine -> N-methyltyraminium + S-Adenosyl-L-homocysteine + H+  (cytosol)
   Genes: SA41_RS13535